Alanine, aspartate and glutamate metabolism in Homo sapiens
Subsystem of model_modified (SysBioChalmers/EnzymeConstrained_humanModels), a genome-scale metabolic model of Homo sapiens. It holds 26 reactions and 22 genes.

reaction | equation | compartment | EC | gene rule | PMID
HMR_3811 | aspartate + ATP + citrulline => AMP + argininosuccinate + H+ + PPi | cytosol | 6.3.4.5 | ASS1 | 12055339, 518841, 6194510, 650761, 652976, 7776957
HMR_3813 | arginine + fumarate <=> argininosuccinate | cytosol | 4.3.2.1 | ASL or CRCP | 11092456, 12055339
HMR_3822 | 1-pyrroline-5-carboxylate + 2 H2O + NAD+ => glutamate + H+ + NADH | mitochondria | 1.5.1.12 | ALDH4A1 | -
HMR_3802 | AKG + 2 H+ + NADH + NH3 <=> glutamate + H2O + NAD+ | mitochondria | 1.4.1.3 | GLUD1 | 11254391, 3377777
HMR_3804 | AKG + 2 H+ + NADPH + NH3 <=> glutamate + H2O + NADP+ | mitochondria | 1.4.1.3 | GLUD1 | 11254391, 3377777
HMR_3827 | AKG + aspartate <=> glutamate + OAA | mitochondria | 2.6.1.1 | GOT2 | 3207426, 7499788, 7719646
HMR_4109 | AKG + alanine <=> glutamate + pyruvate | mitochondria | 2.6.1.2 | GPT2 | 15663181, 2088925, 454616
HMR_4197 | glutamine + pyruvate => 2-oxoglutaramate + alanine | mitochondria | 2.6.1.15, 2.6.1.63 | AADAT or KYAT3 | 12850267, 1296212, 3003500, 4762917, 4797019, 4822504, 5059882
HMR_4115 | 2-oxoglutaramate + H2O => AKG + H+ + NH3 | mitochondria | 3.5.1.3 | NIT2 | 3003502, 319948, 4436326, 5114531, 894284
HMR_3865 | 3-sulfinoalanine + AKG + H+ => 3-sulfinylpyruvic acid + glutamate | mitochondria | 2.6.1.1, 2.6.1.7 | GOT2 | -
HMR_6780 | AKG + tyrosine => 4-hydroxyphenylpyruvate + glutamate | mitochondria | 2.6.1.5, 2.6.1.57, 2.6.1.1 | GOT2 | -
HMR_3831 | aspartate => fumarate + H+ + NH3 | cytosol | 4.3.1.1 | FH | -
HMR_3870 | GSSG + H+ + NADPH => 2 GSH + NADP+ | mitochondria | 1.8.1.7 | GSR | 10708558, 10781871, 1154381, 12821209, 237922, 3003504, 31912, 4380255, 6170346, 8981046, 9621574
HMR_3873 | 2 ATP + CO2 + H2O + NH3 => 2 ADP + carbamoyl-phosphate + 2 H+ + Pi | mitochondria | 6.3.4.16 | CPS1 | 15897806, 175068, 2893372, 3886433, 4347313, 7248316
HMR_8654 | 2 ATP + HCO3- + NH3 => 2 ADP + carbamoyl-phosphate + H+ + Pi | mitochondria | 6.3.4.16 | CPS1 | -
HMR_3892 | glutamine + H2O => glutamate + H+ + NH3 | mitochondria | 3.5.1.2, 3.5.1.38 | GLS | 11015561, 11130979, 17267261, 6704422
HMR_4118 | GSSG + H+ + NADPH => 2 GSH + NADP+ | cytosol | 1.8.1.7 | GSR | 10708558, 10781871, 1154381, 12821209, 237922, 3003504, 31912, 4380255, 6170346, 8981046, 9621574
HMR_4287 | H2O + NADP+ + succinate semialdehyde => 2 H+ + NADPH + succinate | mitochondria | 1.2.1.16 | LDHA | 4066712, 7814412
HMR_7642 | D-alanine <=> alanine | cytosol | - | PLPBP | -
HMR_4285 | H2O + NAD+ + succinate semialdehyde => 2 H+ + NADH + succinate | mitochondria | 1.2.1.24, 1.2.1.16 | ALDH5A1 | 3190233, 656447, 7616245, 7814412
HMR_3829 | AKG + aspartate <=> glutamate + OAA | cytosol | 2.6.1.1 | GOT1 | 3207426, 7499788, 7719646
HMR_3890 | ATP + glutamate + NH3 => ADP + glutamine + Pi | cytosol | 6.3.1.2 | LGSN | 11080211, 1356223, 14583610, 16213501, 7595668, 8838581, 9053810
HMR_3903 | aspartate + ATP + glutamine + H2O => AMP + asparagine + glutamate + H+ + PPi | cytosol | 6.3.5.4 | ASNS | 4216348
HMR_4690 | glutamate + H+ => 4-aminobutyrate + CO2 | cytosol | 4.1.1.15 | GAD1 | -
HMR_4196 | glutamine + pyruvate => 2-oxoglutaramate + alanine | cytosol | 2.6.1.15, 2.6.1.63 | KYAT1 | 12850267, 1296212, 3003500, 4762917, 4797019, 4822504, 5059882
HMR_4114 | 2-oxoglutaramate + H2O => AKG + H+ + NH3 | cytosol | 3.5.1.3 | NIT2 | 3003502, 319948, 4436326, 5114531, 894284